AGORA2 Escherichia coli O45 H2 str 03 EN 705: Inositol phosphate metabolism
Organism: Escherichia coli O45 H2 str 03 EN 705
3 reactions and 1 gene.

- H2O + 1D-myo-inositol 1-phosphate(2-) → myo-inositol + phosphate in the cytosol. Myo-Inositol 1-Phosphatase (EC 3.1.3.25), encoded by KEU_RS0121045.
- H2O + 1D-myo-inositol 3-phosphate(2-) → myo-inositol + phosphate in the cytosol. Myo-Inositol 3-Phosphatase (EC 3.1.3.25), encoded by KEU_RS0121045.
- H2O + 1D-myo-inositol 4-phosphate(2-) → myo-inositol + phosphate in the cytosol. Myo-Inositol 4-Phosphatase (EC 3.1.3.25), encoded by KEU_RS0121045.